Pathway: Glutathione metabolism - Mycobacterium tuberculosis KZN 4207
KEGG pathway mtk00480
Organism: Mycobacterium tuberculosis KZN 4207 (Prokaryotes > Bacteria > Actinomycetota > Mycobacterium)
Genes are placed on KEGG's reference pathway by orthology. The organism may not use every step.
Class: Metabolism > Metabolism of other amino acids

Reactions:
- L-Glutamate => gamma-L-Glutamyl-L-cysteine. ATP + L-Glutamate + L-Cysteine <=> ADP + Orthophosphate + gamma-L-Glutamyl-L-cysteine (R00894, EC 6.3.2.2). Catalysed by glutamate---cysteine ligase: TBSG_03771; glutamate---cysteine ligase / carboxylate-amine ligase: TBSG_00437.
- 5-Oxoproline => L-Glutamate. ATP + 5-Oxoproline + 2 H2O <=> ADP + Orthophosphate + L-Glutamate (R00251, EC 3.5.2.9). Catalysed by 5-oxoprolinase (ATP-hydrolysing): TBSG_00272.
- Glutathione => Cys-Gly + L-Glutamate. Glutathione + H2O <=> Cys-Gly + L-Glutamate (R00494, EC 3.4.19.13). Catalysed by gamma-glutamyltranspeptidase / glutathione hydrolase: TBSG_00793, TBSG_01591.
- Cys-Gly => Glycine + L-Cysteine. Cys-Gly + H2O <=> L-Cysteine + Glycine (R00899, EC 3.4.11.1, 3.4.11.2). Catalysed by leucyl aminopeptidase: TBSG_01779; aminopeptidase N: TBSG_01516.
- Glutathione + L-Amino acid => (5-L-Glutamyl)-L-amino acid + Cys-Gly. Glutathione + L-Amino acid <=> Cys-Gly + (5-L-Glutamyl)-L-amino acid (R01262, EC 2.3.2.2). Catalysed by gamma-glutamyltranspeptidase / glutathione hydrolase: TBSG_00793, TBSG_01591.
- R-S-Glutathione => R-S-Cysteinylglycine + L-Glutamate. R-S-Glutathione + H2O <=> R-S-Cysteinylglycine + L-Glutamate (R03916, EC 2.3.2.2). Catalysed by gamma-glutamyltranspeptidase / glutathione hydrolase: TBSG_00793, TBSG_01591.
- R-S-Cysteinylglycine => S-Substituted L-cysteine + Glycine. R-S-Cysteinylglycine + H2O <=> S-Substituted L-cysteine + Glycine (R04951, EC 3.4.11.1, 3.4.11.2). Catalysed by leucyl aminopeptidase: TBSG_01779; aminopeptidase N: TBSG_01516.
- NADP+ => NADPH. Isocitrate + NADP+ <=> 2-Oxoglutarate + CO2 + NADPH + H+ (R00267, EC 1.1.1.42). Catalysed by isocitrate dehydrogenase: TBSG_00066, TBSG_03411.
- NADP+ => NADPH. 6-Phospho-D-gluconate + NADP+ <=> D-Ribulose 5-phosphate + CO2 + NADPH + H+ (R01528, EC 1.1.1.44). Catalysed by 6-phosphogluconate dehydrogenase: TBSG_02161, TBSG_02876.
- NADP+ => NADPH. beta-D-Glucose 6-phosphate + NADP+ <=> D-Glucono-1,5-lactone 6-phosphate + NADPH + H+ (R02736, EC 1.1.1.363, 1.1.1.49). Catalysed by glucose-6-phosphate 1-dehydrogenase: TBSG_02546, TBSG_02877.
- Putrescine => Spermidine. S-Adenosylmethioninamine + Putrescine <=> 5'-Methylthioadenosine + Spermidine (R01920, EC 2.5.1.16). Catalysed by spermidine synthase: TBSG_01381.
- Cadaverine => Aminopropylcadaverine. S-Adenosylmethioninamine + Cadaverine <=> 5'-Methylthioadenosine + Aminopropylcadaverine (R08359, EC 2.5.1.16). Catalysed by spermidine synthase: TBSG_01381.
